Glycerophospholipid Metabolism in an organism or community that the file does not name (part 1 of 2)
Subsystem of iEco1288_CFTO73 (laurashub/BMI206IndividualProject), a genome-scale metabolic model of an organism or community that the file does not name. It holds 225 reactions and 21 genes.

- Acetol + H+ + NADH -> (R)-Propane-1,2-diol + NAD+ in the cytosol. aldose reductase (acetol), encoded by c4904.
- sn-Glycero-3-phosphocholine + H2O -> Choline + Glycerol 3-phosphate + H+ in the cytosol. Glycerophosphodiester phosphodiesterase (Glycerophosphocholine) (EC 3.1.4.46), encoded by c4238.
- Dodecanoyl-ACP (n-C12:0ACP) + Glycerol 3-phosphate -> 1-dodecanoyl-sn-glycerol 3-phosphate + acyl carrier protein in the cytosol. glycerol-3-phosphate acyltransferase (C12:0) (EC 2.3.1.15), encoded by c5011.
- 1-dodecanoyl-sn-glycerol 3-phosphate + Dodecanoyl-ACP (n-C12:0ACP) -> acyl carrier protein + 1,2-didodecanoyl-sn-glycerol 3-phosphate in the cytosol. 1-tetradecanoyl-sn-glycerol 3-phosphate O-acyltransferase (n-C12:0) (EC 2.3.1.51), encoded by c3758.
- CTP + H+ + 1,2-didodecanoyl-sn-glycerol 3-phosphate -> CDP-1,2-didodecanoylglycerol + Diphosphate in the cytosol. CDP-diacylglycerol synthetase (n-C12:0) (EC 2.7.7.41), encoded by c0212.
- CDP-1,2-didodecanoylglycerol + H2O -> CMP + 2 H+ + 1,2-didodecanoyl-sn-glycerol 3-phosphate in the cytosol. CDP-Diacylglycerol pyrophostatase (n-C12:0) (EC 3.6.1.26), encoded by c4870.
- H2O + 1,2-didodecanoyl-sn-glycerol 3-phosphate -> 1,2-Diacyl-sn-glycerol (didodecanoyl, n-C12:0) + Phosphate in the cytosol. Phosphatidate phosphatase (n-C12:0) (EC 3.1.3.4), encoded by c1747.
- 1,2-Diacyl-sn-glycerol (didodecanoyl, n-C12:0) + ATP -> ADP + H+ + 1,2-didodecanoyl-sn-glycerol 3-phosphate in the cytosol. diacylglycerol kinase (n-C12:0) (EC 2.7.1.107), encoded by c5013.
- CDP-1,2-didodecanoylglycerol + Glycerol 3-phosphate -> CMP + H+ + Phosphatidylglycerophosphate (didodecanoyl, n-C12:0) in the cytosol. Phosphatidylglycerol synthase (n-C12:0) (EC 2.7.8.5), encoded by c2325.
- H2O + Phosphatidylglycerophosphate (didodecanoyl, n-C12:0) -> Phosphatidylglycerol (didodecanoyl, n-C12:0) + Phosphate in the cytosol. phosphatidylglycerol phosphate phosphatase (n-C14:0) (EC 3.1.3.27), encoded by (c1747) or (c0529).
- 2-Acyl-sn-glycero-3-phosphoethanolamine (n-C12:0) + Phosphatidylglycerol (didodecanoyl, n-C12:0) -> acyl phosphatidylglycerol (n-C12:0) + sn-Glycero-3-phosphoethanolamine in the cytosol. Lysophospholipase L2 (acyltransferase, 2-acyl-glycerophosphoethanolamine, n-C12:0), encoded by c4747.
- sn-Glycero-3-phosphoethanolamine + H2O -> Ethanolamine + Glycerol 3-phosphate + H+ in the cytosol. Glycerophosphodiester phosphodiesterase (Glycerophosphoethanolamine) (EC 3.1.4.46), encoded by c4238.
- Glycerol 3-phosphate + Myristoyl-ACP (n-C14:0ACP) -> 1-tetradecanoyl-sn-glycerol 3-phosphate + acyl carrier protein in the cytosol. glycerol-3-phosphate acyltransferase (C14:0) (EC 2.3.1.15), encoded by c5011.
- 1-tetradecanoyl-sn-glycerol 3-phosphate + Myristoyl-ACP (n-C14:0ACP) -> acyl carrier protein + 1,2-ditetradecanoyl-sn-glycerol 3-phosphate in the cytosol. 1-tetradecanoyl-sn-glycerol 3-phosphate O-acyltransferase (n-C14:0) (EC 2.3.1.51), encoded by c3758.
- CTP + H+ + 1,2-ditetradecanoyl-sn-glycerol 3-phosphate -> CDP-1,2-ditetradecanoylglycerol + Diphosphate in the cytosol. CDP-diacylglycerol synthetase (n-C14:0) (EC 2.7.7.41), encoded by c0212.
- CDP-1,2-ditetradecanoylglycerol + H2O -> CMP + 2 H+ + 1,2-ditetradecanoyl-sn-glycerol 3-phosphate in the cytosol. CDP-Diacylglycerol pyrophostatase (n-C14:0) (EC 3.6.1.26), encoded by c4870.
- H2O + 1,2-ditetradecanoyl-sn-glycerol 3-phosphate -> 1,2-Diacyl-sn-glycerol (ditetradecanoyl, n-C14:0) + Phosphate in the cytosol. Phosphatidate phosphatase (n-C14:0) (EC 3.1.3.4), encoded by c1747.
- 1,2-Diacyl-sn-glycerol (ditetradecanoyl, n-C14:0) + ATP -> ADP + H+ + 1,2-ditetradecanoyl-sn-glycerol 3-phosphate in the cytosol. diacylglycerol kinase (n-C14:0) (EC 2.7.1.107), encoded by c5013.
- CDP-1,2-ditetradecanoylglycerol + Glycerol 3-phosphate -> CMP + H+ + Phosphatidylglycerophosphate (ditetradecanoyl, n-C14:0) in the cytosol. Phosphatidylglycerol synthase (n-C14:0) (EC 2.7.8.5), encoded by c2325.
- H2O + Phosphatidylglycerophosphate (ditetradecanoyl, n-C14:0) -> Phosphatidylglycerol (ditetradecanoyl, n-C14:0) + Phosphate in the cytosol. phosphatidylglycerol phosphate phosphatase (n-C14:0) (EC 3.1.3.27), encoded by (c0529) or (c1747).
- 2-Acyl-sn-glycero-3-phosphoethanolamine (n-C14:0) + Phosphatidylglycerol (ditetradecanoyl, n-C14:0) -> acyl phosphatidylglycerol (n-C14:0) + sn-Glycero-3-phosphoethanolamine in the cytosol. Lysophospholipase L2 (acyltransferase, 2-acyl-glycerophosphoethanolamine, n-C14:0), encoded by c4747.
- 2-Acyl-sn-glycero-3-phosphoglycerol (n-C14:0) + Phosphatidylglycerol (ditetradecanoyl, n-C14:0) -> acyl phosphatidylglycerol (n-C14:0) + Glycerophosphoglycerol in the cytosol. Lysophospholipase L2 (acyltransferase, 2-acyl-glycerophosphoglycerol, n-C14:0), encoded by c4747.
- Glycerophosphoglycerol + H2O -> Glycerol 3-phosphate + Glycerol + H+ in the cytosol. Glycerophosphodiester phosphodiesterase (Glycerophosphoglycerol) (EC 3.1.4.46), encoded by c4238.
- Glycerol 3-phosphate + cis-tetradec-7-enoyl-[acyl-carrier protein] (n-C14:1) -> 1-tetradec-7-enoyl-sn-glycerol 3-phosphate + acyl carrier protein in the cytosol. glycerol-3-phosphate acyltransferase (C14:1) (EC 2.3.1.15), encoded by c5011.
- 1-tetradec-7-enoyl-sn-glycerol 3-phosphate + cis-tetradec-7-enoyl-[acyl-carrier protein] (n-C14:1) -> acyl carrier protein + 1,2-ditetradec-7-enoyl-sn-glycerol 3-phosphate in the cytosol. 1-tetradec-7-enoyl-sn-glycerol 3-phosphate O-acyltransferase (n-C14:1) (EC 2.3.1.51), encoded by c3758.
- CTP + H+ + 1,2-ditetradec-7-enoyl-sn-glycerol 3-phosphate -> CDP-1,2-ditetradec-7-enoylglycerol + Diphosphate in the cytosol. CDP-diacylglycerol synthetase (n-C14:1) (EC 2.7.7.41), encoded by c0212.
- CDP-1,2-ditetradec-7-enoylglycerol + H2O -> CMP + 2 H+ + 1,2-ditetradec-7-enoyl-sn-glycerol 3-phosphate in the cytosol. CDP-Diacylglycerol pyrophostatase (n-C14:1) (EC 3.6.1.26), encoded by c4870.
- H2O + 1,2-ditetradec-7-enoyl-sn-glycerol 3-phosphate -> 1,2-Diacyl-sn-glycerol (ditetradec-7-enoyl, n-C14:1) + Phosphate in the cytosol. Phosphatidate phosphatase (n-C14:1) (EC 3.1.3.4), encoded by c1747.
- 1,2-Diacyl-sn-glycerol (ditetradec-7-enoyl, n-C14:1) + ATP -> ADP + H+ + 1,2-ditetradec-7-enoyl-sn-glycerol 3-phosphate in the cytosol. diacylglycerol kinase (n-C14:1) (EC 2.7.1.107), encoded by c5013.
- CDP-1,2-ditetradec-7-enoylglycerol + Glycerol 3-phosphate -> CMP + H+ + Phosphatidylglycerophosphate (ditetradec-7-enoyl, n-C14:1) in the cytosol. Phosphatidylglycerol synthase (n-C14:1) (EC 2.7.8.5), encoded by c2325.
- H2O + Phosphatidylglycerophosphate (ditetradec-7-enoyl, n-C14:1) -> Phosphatidylglycerol (ditetradec-7-enoyl, n-C14:1) + Phosphate in the cytosol. phosphatidylglycerol phosphate phosphatase (n-C14:1) (EC 3.1.3.27), encoded by (c1747) or (c0529).
- 2-Acyl-sn-glycero-3-phosphoethanolamine (n-C14:1) + Phosphatidylglycerol (ditetradec-7-enoyl, n-C14:1) -> acyl phosphatidylglycerol (n-C14:1) + sn-Glycero-3-phosphoethanolamine in the cytosol. Lysophospholipase L2 (acyltransferase, 2-acyl-glycerophosphoethanolamine, n-C14:1), encoded by c4747.
- 2-Acyl-sn-glycero-3-phosphoglycerol (n-C14:1) + Phosphatidylglycerol (ditetradec-7-enoyl, n-C14:1) -> acyl phosphatidylglycerol (n-C14:1) + Glycerophosphoglycerol in the cytosol. Lysophospholipase L2 (acyltransferase, 2-acyl-glycerophosphoglycerol, n-C14:1), encoded by c4747.
- CDP-1,2-ditetradec-7-enoylglycerol + L-Serine -> CMP + H+ + phosphatidylserine (ditetradec-7-enoyl, n-C14:1) in the cytosol. Phosphatidylserine syntase (n-C14:1) (EC 2.7.8.8), encoded by c3110.
- H+ + phosphatidylserine (ditetradec-7-enoyl, n-C14:1) -> CO2 + phosphatidylethanolamine (ditetradec-7-enoyl, n-C14:1) in the cytosol. Phosphatidylserine decarboxylase (n-C14:1) (EC 4.1.1.65), encoded by c5247.
- Glycerol 3-phosphate + Palmitoyl-ACP (n-C16:0ACP) -> 1-hexadecanoyl-sn-glycerol 3-phosphate + acyl carrier protein in the cytosol. glycerol-3-phosphate acyltransferase (C16:0) (EC 2.3.1.15), encoded by c5011.
- 1-hexadecanoyl-sn-glycerol 3-phosphate + Palmitoyl-ACP (n-C16:0ACP) -> acyl carrier protein + 1,2-dihexadecanoyl-sn-glycerol 3-phosphate in the cytosol. 1-hexadecanoyl-sn-glycerol 3-phosphate O-acyltransferase (n-C16:0) (EC 2.3.1.51), encoded by c3758.
- CTP + H+ + 1,2-dihexadecanoyl-sn-glycerol 3-phosphate -> CDP-1,2-dihexadecanoylglycerol + Diphosphate in the cytosol. CDP-diacylglycerol synthetase (n-C16:0) (EC 2.7.7.41), encoded by c0212.
- CDP-1,2-dihexadecanoylglycerol + H2O -> CMP + 2 H+ + 1,2-dihexadecanoyl-sn-glycerol 3-phosphate in the cytosol. CDP-Diacylglycerol pyrophostatase (n-C16:0) (EC 3.6.1.26), encoded by c4870.
- H2O + 1,2-dihexadecanoyl-sn-glycerol 3-phosphate -> 1,2-Diacyl-sn-glycerol (dihexadecanoyl, n-C16:0) + Phosphate in the cytosol. Phosphatidate phosphatase (n-C16:0) (EC 3.1.3.4), encoded by c1747.
- 1,2-Diacyl-sn-glycerol (dihexadecanoyl, n-C16:0) + ATP -> ADP + H+ + 1,2-dihexadecanoyl-sn-glycerol 3-phosphate in the cytosol. diacylglycerol kinase (n-C16:0) (EC 2.7.1.107), encoded by c5013.
- CDP-1,2-dihexadecanoylglycerol + Glycerol 3-phosphate -> CMP + H+ + Phosphatidylglycerophosphate (dihexadecanoyl, n-C16:0) in the cytosol. Phosphatidylglycerol synthase (n-C16:0) (EC 2.7.8.5), encoded by c2325.
- H2O + Phosphatidylglycerophosphate (dihexadecanoyl, n-C16:0) -> Phosphatidylglycerol (dihexadecanoyl, n-C16:0) + Phosphate in the cytosol. phosphatidylglycerol phosphate phosphatase (n-C16:0) (EC 3.1.3.27), encoded by (c0529) or (c1747).
- 2-Acyl-sn-glycero-3-phosphoethanolamine (n-C16:0) + Phosphatidylglycerol (dihexadecanoyl, n-C16:0) -> acyl phosphatidylglycerol (n-C16:0) + sn-Glycero-3-phosphoethanolamine in the cytosol. Lysophospholipase L2 (acyltransferase, 2-acyl-glycerophosphoethanolamine, n-C16:0), encoded by c4747.
- 2-Acyl-sn-glycero-3-phosphoglycerol (n-C16:0) + Phosphatidylglycerol (dihexadecanoyl, n-C16:0) -> acyl phosphatidylglycerol (n-C16:0) + Glycerophosphoglycerol in the cytosol. Lysophospholipase L2 (acyltransferase, 2-acyl-glycerophosphoglycerol, n-C16:0), encoded by c4747.
- CDP-1,2-dihexadecanoylglycerol + L-Serine -> CMP + H+ + phosphatidylserine (dihexadecanoyl, n-C16:0) in the cytosol. Phosphatidylserine syntase (n-C16:0) (EC 2.7.8.8), encoded by c3110.
- H+ + phosphatidylserine (dihexadecanoyl, n-C16:0) -> CO2 + phosphatidylethanolamine (dihexadecanoyl, n-C16:0) in the cytosol. Phosphatidylserine decarboxylase (n-C16:0) (EC 4.1.1.65), encoded by c5247.
- Glycerol 3-phosphate + cis-hexadec-9-enoyl-[acyl-carrier protein] (n-C16:1) -> 1-hexadec-9-enoyl-sn-glycerol 3-phosphate + acyl carrier protein in the cytosol. glycerol-3-phosphate acyltransferase (C16:1) (EC 2.3.1.15), encoded by c5011.
- 1-hexadec-9-enoyl-sn-glycerol 3-phosphate + cis-hexadec-9-enoyl-[acyl-carrier protein] (n-C16:1) -> acyl carrier protein + 1,2-dihexadec-9-enoyl-sn-glycerol 3-phosphate in the cytosol. 1-hexadec-7-enoyl-sn-glycerol 3-phosphate O-acyltransferase (n-C16:1) (EC 2.3.1.51), encoded by c3758.
- CTP + H+ + 1,2-dihexadec-9-enoyl-sn-glycerol 3-phosphate -> CDP-1,2-dihexadec-9-enoylglycerol + Diphosphate in the cytosol. CDP-diacylglycerol synthetase (n-C16:1) (EC 2.7.7.41), encoded by c0212.
- CDP-1,2-dihexadec-9-enoylglycerol + H2O -> CMP + 2 H+ + 1,2-dihexadec-9-enoyl-sn-glycerol 3-phosphate in the cytosol. CDP-Diacylglycerol pyrophostatase (n-C16:1) (EC 3.6.1.26), encoded by c4870.
- H2O + 1,2-dihexadec-9-enoyl-sn-glycerol 3-phosphate -> 1,2-Diacyl-sn-glycerol (dihexadec-9-enoyl, n-C16:1) + Phosphate in the cytosol. Phosphatidate phosphatase (n-C16:1) (EC 3.1.3.4), encoded by c1747.
- 1,2-Diacyl-sn-glycerol (dihexadec-9-enoyl, n-C16:1) + ATP -> ADP + H+ + 1,2-dihexadec-9-enoyl-sn-glycerol 3-phosphate in the cytosol. diacylglycerol kinase (n-C16:1) (EC 2.7.1.107), encoded by c5013.
- CDP-1,2-dihexadec-9-enoylglycerol + Glycerol 3-phosphate -> CMP + H+ + Phosphatidylglycerophosphate (dihexadec-9-enoyl, n-C16:1) in the cytosol. Phosphatidylglycerol synthase (n-C16:1) (EC 2.7.8.5), encoded by c2325.
- H2O + Phosphatidylglycerophosphate (dihexadec-9-enoyl, n-C16:1) -> Phosphatidylglycerol (dihexadec-9-enoyl, n-C16:1) + Phosphate in the cytosol. phosphatidylglycerol phosphate phosphatase (n-C16:1) (EC 3.1.3.27), encoded by (c0529) or (c1747).
- 2 S-Adenosyl-L-methionine + Phosphatidylglycerol (dihexadec-9-enoyl, n-C16:1) -> 2 S-Adenosyl-L-homocysteine + cyclopropane phosphatidylglycerol (dihexadec-9,10-cyclo-anoyl, n-C16:0 cyclo) + 2 H+ in the cytosol. cyclopropane fatty acid synthase (Phosphatidylglycerol, n-C16:0) (EC 2.1.1.79), encoded by c2055.
- 2-Acyl-sn-glycero-3-phosphoethanolamine (n-C16:1) + Phosphatidylglycerol (dihexadec-9-enoyl, n-C16:1) -> acyl phosphatidylglycerol (n-C16:1) + sn-Glycero-3-phosphoethanolamine in the cytosol. Lysophospholipase L2 (acyltransferase, 2-acyl-glycerophosphoethanolamine, n-C16:1), encoded by c4747.
- 2-Acyl-sn-glycero-3-phosphoglycerol (n-C16:1) + Phosphatidylglycerol (dihexadec-9-enoyl, n-C16:1) -> acyl phosphatidylglycerol (n-C16:1) + Glycerophosphoglycerol in the cytosol. Lysophospholipase L2 (acyltransferase, 2-acyl-glycerophosphoglycerol, n-C16:1), encoded by c4747.
- CDP-1,2-dihexadec-9-enoylglycerol + L-Serine -> CMP + H+ + phosphatidylserine (dihexadec-9-enoyl, n-C16:1) in the cytosol. Phosphatidylserine syntase (n-C16:1) (EC 2.7.8.8), encoded by c3110.
- H+ + phosphatidylserine (dihexadec-9-enoyl, n-C16:1) -> CO2 + phosphatidylethanolamine (dihexadec-9enoyl, n-C16:1) in the cytosol. Phosphatidylserine decarboxylase (n-C16:1) (EC 4.1.1.65), encoded by c5247.
- 2 S-Adenosyl-L-methionine + phosphatidylethanolamine (dihexadec-9enoyl, n-C16:1) -> 2 S-Adenosyl-L-homocysteine + cyclopropane phosphatidylethanolamine (dihexadec-9,10-cyclo-anoyl, n-C16:0 cyclo) + 2 H+ in the cytosol. cyclopropane fatty acid synthase (Phosphatidylethanolamine, n-C16:0) (EC 2.1.1.79), encoded by c2055.
- Glycerol 3-phosphate + Octadecanoyl-ACP (n-C18:0ACP) -> 1-octadecanoyl-sn-glycerol 3-phosphate + acyl carrier protein in the cytosol. glycerol-3-phosphate acyltransferase (C18:0) (EC 2.3.1.15), encoded by c5011.
- 1-octadecanoyl-sn-glycerol 3-phosphate + Octadecanoyl-ACP (n-C18:0ACP) -> acyl carrier protein + 1,2-dioctadecanoyl-sn-glycerol 3-phosphate in the cytosol. 1-octadecanoyl-sn-glycerol 3-phosphate O-acyltransferase (n-C18:0) (EC 2.3.1.51), encoded by c3758.
- CTP + H+ + 1,2-dioctadecanoyl-sn-glycerol 3-phosphate -> CDP-1,2-dioctadecanoylglycerol + Diphosphate in the cytosol. CDP-diacylglycerol synthetase (n-C18:0) (EC 2.7.7.41), encoded by c0212.
- CDP-1,2-dioctadecanoylglycerol + H2O -> CMP + 2 H+ + 1,2-dioctadecanoyl-sn-glycerol 3-phosphate in the cytosol. CDP-Diacylglycerol pyrophostatase (n-C18:0) (EC 3.6.1.26), encoded by c4870.
- H2O + 1,2-dioctadecanoyl-sn-glycerol 3-phosphate -> 1,2-Diacyl-sn-glycerol (dioctadecanoyl, n-C18:0) + Phosphate in the cytosol. Phosphatidate phosphatase (n-C18:0) (EC 3.1.3.4), encoded by c1747.
- 1,2-Diacyl-sn-glycerol (dioctadecanoyl, n-C18:0) + ATP -> ADP + H+ + 1,2-dioctadecanoyl-sn-glycerol 3-phosphate in the cytosol. diacylglycerol kinase (n-C18:0) (EC 2.7.1.107), encoded by c5013.
- CDP-1,2-dioctadecanoylglycerol + Glycerol 3-phosphate -> CMP + H+ + Phosphatidylglycerophosphate (dioctadecanoyl, n-C18:0) in the cytosol. Phosphatidylglycerol synthase (n-C18:0) (EC 2.7.8.5), encoded by c2325.
- H2O + Phosphatidylglycerophosphate (dioctadecanoyl, n-C18:0) -> Phosphatidylglycerol (dioctadecanoyl, n-C18:0) + Phosphate in the cytosol. phosphatidylglycerol phosphate phosphatase (n-C18:0) (EC 3.1.3.27), encoded by (c1747) or (c0529).
- 2-Acyl-sn-glycero-3-phosphoethanolamine (n-C18:0) + Phosphatidylglycerol (dioctadecanoyl, n-C18:0) -> acyl phosphatidylglycerol (n-C18:0) + sn-Glycero-3-phosphoethanolamine in the cytosol. Lysophospholipase L2 (acyltransferase, 2-acyl-glycerophosphoethanolamine, n-C18:0), encoded by c4747.
- 2-Acyl-sn-glycero-3-phosphoglycerol (n-C18:0) + Phosphatidylglycerol (dioctadecanoyl, n-C18:0) -> acyl phosphatidylglycerol (n-C18:0) + Glycerophosphoglycerol in the cytosol. Lysophospholipase L2 (acyltransferase, 2-acyl-glycerophosphoglycerol, n-C18:0), encoded by c4747.
- CDP-1,2-dioctadecanoylglycerol + L-Serine -> CMP + H+ + phosphatidylserine (dioctadecanoyl, n-C18:0) in the cytosol. Phosphatidylserine syntase (n-C18:0) (EC 2.7.8.8), encoded by c3110.
- H+ + phosphatidylserine (dioctadecanoyl, n-C18:0) -> CO2 + phosphatidylethanolamine (dioctadecanoyl, n-C18:0) in the cytosol. Phosphatidylserine decarboxylase (n-C18:0) (EC 4.1.1.65), encoded by c5247.
- Glycerol 3-phosphate + cis-octadec-11-enoyl-(acyl-carrier protein) (n-C18:1) -> 1-octadec-11-enoyl-sn-glycerol 3-phosphate + acyl carrier protein in the cytosol. glycerol-3-phosphate acyltransferase (C18:1) (EC 2.3.1.15), encoded by c5011.
- 1-octadec-11-enoyl-sn-glycerol 3-phosphate + cis-octadec-11-enoyl-(acyl-carrier protein) (n-C18:1) -> acyl carrier protein + 1,2-dioctadec-11-enoyl-sn-glycerol 3-phosphate in the cytosol. 1-octadec-7-enoyl-sn-glycerol 3-phosphate O-acyltransferase (n-C18:1) (EC 2.3.1.51), encoded by c3758.
- CTP + H+ + 1,2-dioctadec-11-enoyl-sn-glycerol 3-phosphate -> CDP-1,2-dioctadec-11-enoylglycerol + Diphosphate in the cytosol. CDP-diacylglycerol synthetase (n-C18:1) (EC 2.7.7.41), encoded by c0212.
- CDP-1,2-dioctadec-11-enoylglycerol + H2O -> CMP + 2 H+ + 1,2-dioctadec-11-enoyl-sn-glycerol 3-phosphate in the cytosol. CDP-Diacylglycerol pyrophostatase (n-C18:1) (EC 3.6.1.26), encoded by c4870.
- H2O + 1,2-dioctadec-11-enoyl-sn-glycerol 3-phosphate -> 1,2-Diacyl-sn-glycerol (dioctadec-11-enoyl, n-C18:1) + Phosphate in the cytosol. Phosphatidate phosphatase (n-C18:1) (EC 3.1.3.4), encoded by c1747.
- 1,2-Diacyl-sn-glycerol (dioctadec-11-enoyl, n-C18:1) + ATP -> ADP + H+ + 1,2-dioctadec-11-enoyl-sn-glycerol 3-phosphate in the cytosol. diacylglycerol kinase (n-C18:1) (EC 2.7.1.107), encoded by c5013.
- CDP-1,2-dioctadec-11-enoylglycerol + Glycerol 3-phosphate -> CMP + H+ + Phosphatidylglycerophosphate (dioctadec-11-enoyl, n-C18:1) in the cytosol. Phosphatidylglycerol synthase (n-C18:1) (EC 2.7.8.5), encoded by c2325.
- H2O + Phosphatidylglycerophosphate (dioctadec-11-enoyl, n-C18:1) -> Phosphatidylglycerol (dioctadec-11-enoyl, n-C18:1) + Phosphate in the cytosol. phosphatidylglycerol phosphate phosphatase (n-C18:1) (EC 3.1.3.27), encoded by (c0529) or (c1747).
- 2 S-Adenosyl-L-methionine + Phosphatidylglycerol (dioctadec-11-enoyl, n-C18:1) -> 2 S-Adenosyl-L-homocysteine + cyclopropane phosphatidylglycerol (dioctadec-11,12-cyclo-anoyl, n-C18:0 cyclo) + 2 H+ in the cytosol. cyclopropane fatty acid synthase (Phosphatidylglycerol, n-C18:0) (EC 2.1.1.79), encoded by c2055.
- 2-Acyl-sn-glycero-3-phosphoethanolamine (n-C18:1) + Phosphatidylglycerol (dioctadec-11-enoyl, n-C18:1) -> acyl phosphatidylglycerol (n-C18:1) + sn-Glycero-3-phosphoethanolamine in the cytosol. Lysophospholipase L2 (acyltransferase, 2-acyl-glycerophosphoethanolamine, n-C18:1), encoded by c4747.
- 2-Acyl-sn-glycero-3-phosphoglycerol (n-C18:1) + Phosphatidylglycerol (dioctadec-11-enoyl, n-C18:1) -> acyl phosphatidylglycerol (n-C18:1) + Glycerophosphoglycerol in the cytosol. Lysophospholipase L2 (acyltransferase, 2-acyl-glycerophosphoglycerol, n-C18:1), encoded by c4747.
- CDP-1,2-dioctadec-11-enoylglycerol + L-Serine -> CMP + H+ + phosphatidylserine (dioctadec-11-enoyl, n-C18:1) in the cytosol. Phosphatidylserine syntase (n-C18:1) (EC 2.7.8.8), encoded by c3110.
- H+ + phosphatidylserine (dioctadec-11-enoyl, n-C18:1) -> CO2 + phosphatidylethanolamine (dioctadec-11-enoyl, n-C18:1) in the cytosol. Phosphatidylserine decarboxylase (n-C18:1) (EC 4.1.1.65), encoded by c5247.
- 2 S-Adenosyl-L-methionine + phosphatidylethanolamine (dioctadec-11-enoyl, n-C18:1) -> 2 S-Adenosyl-L-homocysteine + cyclopropane phosphatidylethanolamine (dioctadec-11,12-cyclo-anoyl, n-C18:0 cyclo) + 2 H+ in the cytosol. cyclopropane fatty acid synthase (Phosphatidylethanolamine, n-C18:0) (EC 2.1.1.79), encoded by c2055.
- CDP-1,2-ditetradecanoylglycerol + L-Serine -> CMP + H+ + phosphatidylserine (ditetradecanoyl, n-C14:0) in the cytosol. Phosphatidylserine syntase (n-C14:0) (EC 2.7.8.8), encoded by c3110.
- H+ + phosphatidylserine (ditetradecanoyl, n-C14:0) -> CO2 + phosphatidylethanolamine (ditetradecanoyl, n-C14:0) in the cytosol. Phosphatidylserine decarboxylase (n-C14:0) (EC 4.1.1.65), encoded by c5247.
- 2-Acyl-sn-glycero-3-phosphoglycerol (n-C12:0) + Phosphatidylglycerol (didodecanoyl, n-C12:0) -> acyl phosphatidylglycerol (n-C12:0) + Glycerophosphoglycerol in the cytosol. Lysophospholipase L2 (acyltransferase, 2-acyl-glycerophosphoglycerol, n-C12:0), encoded by c4747.
- CDP-1,2-didodecanoylglycerol + L-Serine -> CMP + H+ + phosphatidylserine (didodecanoyl, n-C12:0) in the cytosol. Phosphatidylserine syntase (n-C12:0) (EC 2.7.8.8), encoded by c3110.
- H+ + phosphatidylserine (didodecanoyl, n-C12:0) -> CO2 + phosphatidylethanolamine (didodecanoyl, n-C12:0) in the cytosol. Phosphatidylserine decarboxylase (n-C12:0) (EC 4.1.1.65), encoded by c5247.
- sn-Glycero-3-phosphocholine + H2O -> Choline + Glycerol 3-phosphate + H+ in the periplasm. Glycerophosphodiester phosphodiesterase (Glycerophosphocholine) (EC 3.1.4.46), encoded by c2780.
- Glycerophosphoserine + H2O -> Glycerol 3-phosphate + H+ + L-Serine in the cytosol. Glycerophosphodiester phosphodiesterase (Glycerophosphoserine) (EC 3.1.4.46), encoded by c4238.
- Glycerophosphoserine + H2O -> Glycerol 3-phosphate + H+ + L-Serine in the periplasm. Glycerophosphodiester phosphodiesterase (Glycerophosphoserine) (EC 3.1.4.46), encoded by c2780.
- sn-Glycero-3-phospho-1-inositol + H2O -> Glycerol 3-phosphate + H+ + myo-Inositol in the cytosol. Glycerophosphodiester phosphodiesterase (Glycerophosphoinositol) (EC 3.1.4.46), encoded by c4238.
- sn-Glycero-3-phospho-1-inositol + H2O -> Glycerol 3-phosphate + H+ + myo-Inositol in the periplasm. Glycerophosphodiester phosphodiesterase (Glycerophosphoinositol) (EC 3.1.4.46), encoded by c2780.
- 2-dodecanoyl-sn-glycerol 3-phosphate + H2O -> Dodecanoate (n-C12:0) + Glycerol 3-phosphate + 2 H+ in the cytosol. Lysophospholipase L2 (2-acylglycerophosphotidate, n-C12:0) (EC 3.1.1.5), encoded by c4747.
- 2-Acyl-sn-glycero-3-phosphoethanolamine (n-C12:0) + ATP + Dodecanoate (n-C12:0) -> AMP + phosphatidylethanolamine (didodecanoyl, n-C12:0) + Diphosphate in the cytosol. 2-acyl-glycerophospho-ethanolamine acyltransferase (n-C12:0) (EC 2.3.1.40), encoded by c3431.
- 2-Acyl-sn-glycero-3-phosphoglycerol (n-C12:0) + ATP + Dodecanoate (n-C12:0) -> AMP + Phosphatidylglycerol (didodecanoyl, n-C12:0) + Diphosphate in the cytosol. 2-acyl-glycerophospho-glycerol acyltransferase (n-C12:0) (EC 2.3.1.40), encoded by c3431.
- 2-tetradecanoyl-sn-glycerol 3-phosphate + H2O -> Glycerol 3-phosphate + 2 H+ + tetradecanoate (n-C14:0) in the cytosol. Lysophospholipase L2 (2-acylglycerophosphotidate, n-C14:0) (EC 3.1.1.5), encoded by c4747.
- 2-Acyl-sn-glycero-3-phosphoethanolamine (n-C14:0) + ATP + tetradecanoate (n-C14:0) -> AMP + phosphatidylethanolamine (ditetradecanoyl, n-C14:0) + Diphosphate in the cytosol. 2-acyl-glycerophospho-ethanolamine acyltransferase (n-C14:0) (EC 2.3.1.40), encoded by c3431.
- 2-Acyl-sn-glycero-3-phosphoglycerol (n-C14:0) + ATP + tetradecanoate (n-C14:0) -> AMP + Phosphatidylglycerol (ditetradecanoyl, n-C14:0) + Diphosphate in the cytosol. 2-acyl-glycerophospho-glycerol acyltransferase (n-C14:0) (EC 2.3.1.40), encoded by c3431.
- 2-tetradec-7-enoyl-sn-glycerol 3-phosphate + H2O -> Glycerol 3-phosphate + 2 H+ + tetradecenoate (n-C14:1) in the cytosol. Lysophospholipase L2 (2-acylglycerophosphotidate, n-C14:1) (EC 3.1.1.5), encoded by c4747.
- 2-Acyl-sn-glycero-3-phosphoethanolamine (n-C14:1) + ATP + tetradecenoate (n-C14:1) -> AMP + phosphatidylethanolamine (ditetradec-7-enoyl, n-C14:1) + Diphosphate in the cytosol. 2-acyl-glycerophospho-ethanolamine acyltransferase (n-C14:1) (EC 2.3.1.40), encoded by c3431.
- 2-Acyl-sn-glycero-3-phosphoglycerol (n-C14:1) + ATP + tetradecenoate (n-C14:1) -> AMP + Phosphatidylglycerol (ditetradec-7-enoyl, n-C14:1) + Diphosphate in the cytosol. 2-acyl-glycerophospho-glycerol acyltransferase (n-C14:1) (EC 2.3.1.40), encoded by c3431.
- 2-hexadecanoyl-sn-glycerol 3-phosphate + H2O -> Glycerol 3-phosphate + 2 H+ + Hexadecanoate (n-C16:0) in the cytosol. Lysophospholipase L2 (2-acylglycerophosphotidate, n-C16:0) (EC 3.1.1.5), encoded by c4747.
- 2-Acyl-sn-glycero-3-phosphoethanolamine (n-C16:0) + ATP + Hexadecanoate (n-C16:0) -> AMP + phosphatidylethanolamine (dihexadecanoyl, n-C16:0) + Diphosphate in the cytosol. 2-acyl-glycerophospho-ethanolamine acyltransferase (n-C16:0) (EC 2.3.1.40), encoded by c3431.
- 2-Acyl-sn-glycero-3-phosphoglycerol (n-C16:0) + ATP + Hexadecanoate (n-C16:0) -> AMP + Phosphatidylglycerol (dihexadecanoyl, n-C16:0) + Diphosphate in the cytosol. 2-acyl-glycerophospho-glycerol acyltransferase (n-C16:0) (EC 2.3.1.40), encoded by c3431.
- 2-hexadec-9-enoyl-sn-glycerol 3-phosphate + H2O -> Glycerol 3-phosphate + 2 H+ + Hexadecenoate (n-C16:1) in the cytosol. Lysophospholipase L2 (2-acylglycerophosphotidate, n-C16:1) (EC 3.1.1.5), encoded by c4747.
- 2-Acyl-sn-glycero-3-phosphoethanolamine (n-C16:1) + ATP + Hexadecenoate (n-C16:1) -> AMP + phosphatidylethanolamine (dihexadec-9enoyl, n-C16:1) + Diphosphate in the cytosol. 2-acyl-glycerophospho-ethanolamine acyltransferase (n-C16:1) (EC 2.3.1.40), encoded by c3431.
- 2-Acyl-sn-glycero-3-phosphoglycerol (n-C16:1) + ATP + Hexadecenoate (n-C16:1) -> AMP + Phosphatidylglycerol (dihexadec-9-enoyl, n-C16:1) + Diphosphate in the cytosol. 2-acyl-glycerophospho-glycerol acyltransferase (n-C16:1) (EC 2.3.1.40), encoded by c3431.
- 2-octadecanoyl-sn-glycerol 3-phosphate + H2O -> Glycerol 3-phosphate + 2 H+ + octadecanoate (n-C18:0) in the cytosol. Lysophospholipase L2 (2-acylglycerophosphotidate, n-C18:0) (EC 3.1.1.5), encoded by c4747.
- 2-Acyl-sn-glycero-3-phosphoethanolamine (n-C18:0) + ATP + octadecanoate (n-C18:0) -> AMP + phosphatidylethanolamine (dioctadecanoyl, n-C18:0) + Diphosphate in the cytosol. 2-acyl-glycerophospho-ethanolamine acyltransferase (n-C18:0) (EC 2.3.1.40), encoded by c3431.
- 2-Acyl-sn-glycero-3-phosphoglycerol (n-C18:0) + ATP + octadecanoate (n-C18:0) -> AMP + Phosphatidylglycerol (dioctadecanoyl, n-C18:0) + Diphosphate in the cytosol. 2-acyl-glycerophospho-glycerol acyltransferase (n-C18:0) (EC 2.3.1.40), encoded by c3431.